NAD metabolism in Lactobacillus gasseri ATCC 33323
Subsystem of AGORA2 Lactobacillus gasseri ATCC 33323, a genome-scale metabolic model of Lactobacillus gasseri ATCC 33323, version 2.01. It holds 8 reactions and 6 genes.
Reactions are grouped by the subsystem they have in other AGORA2 strains.

reaction | equation | compartment | EC | gene rule | PMID
NADK: NAD Kinase | ATP + NAD+ => ADP + H+ + NADP+ | cytoplasm | 2.7.1.23 | 324831.17.peg.1346 | -
NADK2: NAD kinase (dTTP) | dTTP + NAD+ => dTDP + H+ + NADP+ | cytoplasm | 2.7.1.23 | 324831.17.peg.1346 | -
NNAM: nicotinamidase | H2O + Nicotinamide => Nicotinate + Ammonium | cytoplasm | 3.5.1.19 | 324831.17.peg.1080 | -
NAPRT: NAPRTase | H+ + Nicotinate + 5-Phospho-alpha-D-ribose 1-diphosphate => Nicotinate D-ribonucleotide + Diphosphate | cytoplasm | 2.4.2.11 | 324831.17.peg.1517 | -
NNATr: Nicotinate-Nucleotide Adenylyltransferase | ATP + H+ + Nicotinate D-ribonucleotide => Deamino-NAD+ + Diphosphate | cytoplasm | 2.7.7.1, 2.7.7.18 | 324831.13.1392.peg | -
NADS1: NAD synthase (nh3) | ATP + Deamino-NAD+ + Ammonium => AMP + H+ + NAD+ + Diphosphate | cytoplasm | 6.3.1.5, 6.3.5.1 | 324831.13.1511.peg | -
NNDMBRT: Nicotinate-nucleotide dimethylbenzimidazole phosphoribosyltransferase | 5,6-Dimethylbenzimidazole + Nicotinate D-ribonucleotide => N1-(5-Phospho-alpha-D-ribosyl)-5,6-dimethylbenzimidazole + H+ + Nicotinate | cytoplasm | 2.4.2.21 | - | -
NT5C: Nicotinate D-Ribonucleotide Phosphohydrolase | H2O + Nicotinate D-ribonucleotide => Nicotinate D-ribonucleoside + phosphate | cytoplasm | 3.1.3.-, 3.1.3.5 | 324831.17.peg.1062 | -